Arginine and proline metabolism in Acinetobacter baumannii D1279779
Subsystem of Path2Models BMID000000142394, a genome-scale metabolic model of Acinetobacter baumannii D1279779. It holds 38 reactions and 37 genes.
The model assigns no subsystems; reactions are grouped by the KEGG pathway of their KEGG reaction, so a group may be only a fragment of its pathway. Arrows are two-way because the pipeline did not curate directions.

reaction | equation | compartment | EC | gene rule | PMID
MNXR32767_i: L-Glutamate:ammonia ligase (ADP-forming) | H(+) + L-glutamine zwitterion + ADP + phosphate <-> NH4(+) + ATP + L-glutamate | intracellular | 6.3.1.2 | ABD1_23490 or ABD1_09150 or ABD1_14640 | -
MNXR32818_i: L-glutamate:NAD+ oxidoreductase (deaminating) | H2O + NAD(+) + L-glutamate <-> H(+) + NADH(2-) + NH4(+) + 2-oxoglutarate | intracellular | 1.4.1.2, 1.4.1.3, 1.4.1.4 | ABD1_05410 or ABD1_30210 or ABD1_09820 or ABD1_24960 or ABD1_30710 or ABD1_30720 | -
MNXR33333_i: L-Glutamate:NADP+ oxidoreductase (deaminating) | H2O + NADP(+) + L-glutamate <-> H(+) + NH4(+) + 2-oxoglutarate + NADPH | intracellular | 1.4.1.13, 1.4.1.2, 1.4.1.3, 1.4.1.4 | ABD1_05410 or ABD1_30210 or ABD1_09820 or ABD1_24960 or ABD1_30710 or ABD1_30720 | -
MNXR59766_i: L-erythro-4-hydroxyglutamate:2-oxoglutarate aminotransferase | 2-oxoglutarate + 4-hydroxy-L-glutamate(1-) <-> L-glutamate + D-4-hydroxy-2-oxoglutarate | intracellular | 2.6.1.1, 2.6.1.23 | ABD1_24960 | -
MNXR56317_i: D-4-Hydroxy-2-oxoglutarate glyoxylate-lyase | pyruvate + glyoxylate <-> D-4-hydroxy-2-oxoglutarate | intracellular | 4.1.1.3, 4.1.2.14, 4.1.3.16 | ABD1_04570 | -
MNXR59767_i: D-Aspartate:2-oxoglutarate aminotransferase | 4-hydroxy-L-glutamate(1-) + oxaloacetate <-> D-4-hydroxy-2-oxoglutarate + D-aspartate(1-) | intracellular | 2.6.1.21 | ABD1_24960 | -
MNXR32746_i: L-Glutamine amidohydrolase | H2O + L-glutamine zwitterion <-> NH4(+) + L-glutamate | intracellular | 1.4.1.13, 1.4.7.1, 3.5.1.2, 3.5.1.38, 4.3.3.6, 6.3.5.4, 6.3.5.5 | ABD1_09150 or ABD1_14640 or ABD1_23490 | -
MNXR32068_i: (S)-1-pyrroline-5-carboxylate:NAD+ oxidoreductase | 2 H2O + (S)-1-pyrroline-5-carboxylate + NAD(+) <-> H(+) + NADH(2-) + L-glutamate | intracellular | 1.5.1.-, 1.5.1.12 | ABD1_15360 | -
MNXR32829_i: (S)-1-pyrroline-5-carboxylate:NADP+ oxidoreductase | 2 H2O + (S)-1-pyrroline-5-carboxylate + NADP(+) <-> H(+) + NADPH + L-glutamate | intracellular | 1.5.1.12 | ABD1_15360 | -
MNXR30582_i: acetyl-CoA:L-glutamate N-acetyltransferase | H(+) + CoA + N-acetyl-L-glutamate(2-) <-> acetyl-CoA(4-) + L-glutamate | intracellular | 2.1.4.1, 2.3.1.1 | ABD1_00290 or ABD1_06610 | -
MNXR33559_i: N2-Acetyl-L-ornithine:L-glutamate N-acetyltransferase | L-ornithinium(1+) + N-acetyl-L-glutamate(2-) <-> N(2)-acetyl-L-ornithine zwitterion + L-glutamate | intracellular | 2.3.1.35 | ABD1_06610 | -
MNXR437_i: N2-Acetyl-L-ornithine amidohydrolase | H2O + N(2)-acetyl-L-ornithine zwitterion <-> L-ornithinium(1+) + acetate | intracellular | 3.5.1.14, 3.5.1.16 | ABD1_06610 | -
MNXR32423_i: N2-succinyl-L-ornithine:2-oxoglutarate 5-aminotransferase | N(2)-succinyl-L-ornithinate(1-) + 2-oxoglutarate <-> N-succinyl-L-glutamic 5-semialdehyde(2-) + L-glutamate | intracellular | 2.6.1.81 | ABD1_05420 or ABD1_11040 or ABD1_30200 | -
MNXR32394_i: N-succinyl-L-glutamate amidohydrolase | succinate(2-) + L-glutamate <-> N-(3-carboxylatopropanoyl)-L-glutamate(3-) + H2O | intracellular | 3.5.1.96 | ABD1_30160 | -
MNXR4831_i: N-succinyl-L-glutamate 5-semialdehyde:NAD+ oxidoreductase | 2 H(+) + NADH(2-) + N-(3-carboxylatopropanoyl)-L-glutamate(3-) <-> N-succinyl-L-glutamic 5-semialdehyde(2-) + H2O + NAD(+) | intracellular | 1.2.1.71 | ABD1_05440 or ABD1_30180 | -
MNXR4062_i: L-Proline:NAD+ 5-oxidoreductase | H(+) + H(+) + NADH(2-) + (S)-1-pyrroline-5-carboxylate <-> L-proline + NAD(+) | intracellular | 1.5.1.2, 1.5.99.8 | ABD1_06160 or ABD1_12430 or ABD1_15360 | -
MNXR3011_i: trans-4-Hydroxy-L-proline:NAD+ 5-oxidoreductase | H(+) + H(+) + NADH(2-) + 1-pyrroline-3-hydroxy-5-carboxylate <-> NAD(+) + trans-4-hydroxy-L-proline zwitterion | intracellular | 1.5.1.12, 1.5.1.2 | ABD1_06160 or ABD1_12430 | -
MNXR3012_i: trans-4-Hydroxy-L-proline:NADP+ 5-oxidoreductase | H(+) + H(+) + NADPH + 1-pyrroline-3-hydroxy-5-carboxylate <-> NADP(+) + trans-4-hydroxy-L-proline zwitterion | intracellular | 1.5.1.12, 1.5.1.2 | ABD1_06160 or ABD1_12430 | -
MNXR5442_i: trans-4-Hydroxy-L-proline 2-epimerase | cis-4-hydroxy-D-proline zwitterion <-> trans-4-hydroxy-L-proline zwitterion | intracellular | 5.1.1.8 | ABD1_13350 | -
MNXR59472_i: trans-4-Hydroxy-L-proline:(acceptor) oxidoreductase | H(+) + FADH2 + 1-pyrroline-3-hydroxy-5-carboxylate <-> trans-4-hydroxy-L-proline zwitterion + FAD | intracellular | 1.5.-.-, 1.5.1.12, 1.5.99.8 | ABD1_06160 or ABD1_12430 | -
MNXR571_i: N-acetyl-L-glutamate-5-semialdehyde:NADP+ 5-oxidoreductase (phosphrylating) | H(+) + N-acetyl-L-gamma-glutamyl phosphate(3-) + NADPH <-> 2-acetamido-5-oxopentanoate + NADP(+) + phosphate | intracellular | 1.2.1.38 | ABD1_19340 | -
MNXR55820_i: L-Proline:NADP+ 5-oxidoreductase | 2 H(+) + (S)-1-pyrroline-5-carboxylate + NADPH <-> L-proline + NADP(+) | intracellular | 1.5.1.2 | ABD1_06160 or ABD1_12430 or ABD1_15360 | -
MNXR26535_i: L-1-Pyrroline-3-hydroxy-5-carboxylate:NADP+ oxidoreductase | 2 H2O + NADP(+) + 1-pyrroline-3-hydroxy-5-carboxylate <-> H(+) + 4-hydroxy-L-glutamate(1-) + NADPH | intracellular | 1.5.1.12 | ABD1_15360 | -
MNXR26532_i: L-1-Pyrroline-3-hydroxy-5-carboxylate:NAD+ oxidoreductase | 2 H2O + NAD(+) + 1-pyrroline-3-hydroxy-5-carboxylate <-> H(+) + NADH(2-) + 4-hydroxy-L-glutamate(1-) | intracellular | 1.5.1.-, 1.5.1.12 | ABD1_15360 | -
MNXR54919_i: L-erythro-4-Hydroxyglutamate:NAD+ oxidoreductase | H2O + L-4-hydroxyglutamate semialdehyde + NAD(+) <-> 2 H(+) + NADH(2-) + 4-hydroxy-L-glutamate(1-) | intracellular | 1.5.1.12, 1.5.99.8 | ABD1_15360 | -
MNXR32297_i: L-Glutamate 5-semialdehyde:NAD+ oxidoreductase | H2O + L-glutamic 5-semialdehyde zwitterion + NAD(+) <-> 2 H(+) + NADH(2-) + L-glutamate | intracellular | 1.5.1.12 | ABD1_15360 | -
MNXR32778_i: ATP:L-glutamate 5-phosphotransferase | ATP + L-glutamate <-> L-gamma-glutamyl phosphate(2-) + ADP | intracellular | 2.7.2.11 | ABD1_24850 | -
MNXR2454_i: L-glutamate-5-semialdehyde:NADP+ 5-oxidoreductase (phosphorylating) | H(+) + L-gamma-glutamyl phosphate(2-) + NADPH <-> L-glutamic 5-semialdehyde zwitterion + NADP(+) + phosphate | intracellular | 1.2.1.41 | ABD1_04610 | -
MNXR33952_i: glutamate putrescine ligase | H(+) + gamma-L-glutamylputrescinium(1+) + ADP + phosphate <-> putrescine + ATP + L-glutamate | intracellular | 6.3.1.11 | ABD1_21350 | -
MNXR56693_i: L-proline:(acceptor) oxidoreductase | H(+) + AH2 + (S)-1-pyrroline-5-carboxylate <-> L-proline + an oxidized electron acceptor | intracellular | 1.5.99.8 | ABD1_15360 or ABD1_06160 or ABD1_12430 | -
MNXR5297_i: Urea amidohydrolase | 2 H(+) + urea + H2O <-> CO(2) + 2 NH4(+) | intracellular | 3.5.1.5 | ABD1_09670 or ABD1_09680 or ABD1_09690 | -
MNXR4763_i: N2-succinyl-L-arginine iminohydrolase (decarboxylating) | 2 H(+) + N(2)-(3-carboxylatopropionyl)-L-arginine(1-) + 2 H2O <-> N(2)-succinyl-L-ornithinate(1-) + CO(2) + 2 NH4(+) | intracellular | 2.6.1.69, 3.5.3.23 | ABD1_30170 | -
MNXR55041_i: 4-Guanidinobutanamide amidohydrolase | H2O + 4-guanidiniumylbutanamide(1+) <-> 4-guanidinobutanoic acid zwitterion + NH4(+) | intracellular | 3.5.1.4 | ABD1_18870 | -
MNXR382_i: ATP:N-acetyl-L-glutamate 5-phosphotransferase | ATP + N-acetyl-L-glutamate(2-) <-> N-acetyl-L-gamma-glutamyl phosphate(3-) + ADP | intracellular | 2.7.2.8 | ABD1_08340 | -
MNXR879_i: succinyl-CoA:L-arginine N2-succinyltransferase | H(+) + CoA + N(2)-(3-carboxylatopropionyl)-L-arginine(1-) <-> L-argininium(1+) + succinyl-CoA(5-) | intracellular | 2.3.1.109 | ABD1_11050 or ABD1_30190 | -
MNXR782_i: 2-(Nomega-L-arginino)succinate arginine-lyase (fumarate-forming) | L-argininium(1+) + fumarate(2-) <-> (N(omega)-L-arginino)succinate(1-) | intracellular | 4.3.2.1 | ABD1_02420 | -
MNXR783_i: L-Citrulline:L-aspartate ligase (AMP-forming) | H(+) + diphosphate(3-) + AMP + (N(omega)-L-arginino)succinate(1-) <-> L-citrulline zwitterion + ATP + L-aspartate(1-) | intracellular | 6.3.4.5 | ABD1_10840 | -
MNXR5299_i: Urea:carbon-dioxide ligase (ADP-forming) | H(+) + urea-1-carboxylate + ADP + phosphate <-> urea + ATP + bicarbonate | intracellular | 6.3.4.6 | ABD1_13050 | -